One subsystem of Salmonella_typhimurium_LT2_SEED_model (yw595/SEED), a genome-scale metabolic model of Salmonella enterica subsp. enterica serovar Typhimurium str. LT2: 13 reactions and 9 genes.
The model file names no subsystems; reactions are grouped by the subsystem or pathway that their identifiers have in BiGG, VMH, KEGG or MetaCyc, so a group may be only a fragment of its pathway.

1. 1-hydroxy-2-methyl-2-(E)-butenyl 4-diphosphate reductase (ipdp), EC 1.17.1.2
   NADH + H+ + 1-Hydroxy-2-methyl-2-butenyl 4-diphosphate -> H2O + NAD + Isopentenyldiphosphate  (cytosol)
   Genes: peg.50

2. Isopentenyl-diphosphate delta3-delta2-isomerase, EC 5.3.3.2
   Isopentenyldiphosphate <-> DMAPP  (cytosol)
   Genes: peg.2932

3. Dimethylallyl-diphosphate:isopentenyl-diphosphate, EC 2.5.1.10
   Isopentenyldiphosphate + DMAPP -> PPi + Geranyldiphosphate  (cytosol)
   Genes: peg.3191 and peg.408

4. Geranyl-diphosphate:isopentenyl-diphosphate geranyltrans-transferase, EC 2.5.1.10
   Isopentenyldiphosphate + Geranyldiphosphate -> PPi + Farnesyldiphosphate  (cytosol)
   Genes: peg.3191 and peg.408

5. trans,trans-Farnesyl-diphosphate:isopentenyl-diphosphate, EC 2.5.1.29
   Isopentenyldiphosphate + Farnesyldiphosphate -> PPi + Geranylgeranyl diphosphate  (cytosol)
   Genes: peg.3191

6. di-trans,poly-cis-Decaprenyl-diphosphate:isopentenyl-diphosphate, EC 2.5.1.31
   7 Isopentenyldiphosphate + trans,trans,cis-Geranylgeranyl diphosphate -> 7 PPi + Bactoprenyl diphosphate  (cytosol)
   Genes: peg.219

7. 1-hydroxy-2-methyl-2-(E)-butenyl 4-diphosphate reductase (dmpp), EC 1.17.1.2
   NADH + H+ + 1-Hydroxy-2-methyl-2-butenyl 4-diphosphate -> H2O + NAD + DMAPP  (cytosol)
   Genes: peg.50

8. isopentenyl-diphosphate:NAD(P)+ oxidoreductase, EC 1.17.1.2
   NADPH + H+ + 1-Hydroxy-2-methyl-2-butenyl 4-diphosphate -> H2O + NADP + Isopentenyldiphosphate  (cytosol)
   Genes: peg.50

9. dimethyallyl diphosphate:NADP+ oxidoreductase, EC 1.17.1.2
   NADPH + H+ + 1-Hydroxy-2-methyl-2-butenyl 4-diphosphate -> H2O + NADP + DMAPP  (cytosol)
   Genes: peg.50

10. 1-Deoxy-D-xylulose-5-phosphate isomeroreductase, EC 1.1.1.267
   NADP + 2-C-methyl-D-erythritol4-phosphate <-> NADPH + H+ + 1-deoxy-D-xylulose5-phosphate  (cytosol)
   Genes: peg.218

11. CTP: 2-C-Methyl-D-erythritol 4-phosphate cytidylyltransferase, EC 2.7.7.60
   CTP + 2-C-methyl-D-erythritol4-phosphate <-> PPi + 4--cytidine5-diphospho-2-C-methyl-D-erythritol  (cytosol)
   Genes: peg.2826

12. ATP: 4-(Cytidine 5'-diphospho)-2-C-methyl-D-erythritol, EC 2.7.1.148
   ATP + 4--cytidine5-diphospho-2-C-methyl-D-erythritol <-> ADP + 2-phospho-4--cytidine5-diphospho-2-C-methyl-D-erythritol  (cytosol)
   Genes: peg.1720

13. 2-Phospho-4-(cytidine 5'-diphospho)-2-C-methyl-D-erythritol, EC 4.6.1.12
   2-phospho-4--cytidine5-diphospho-2-C-methyl-D-erythritol <-> CMP + 2-C-methyl-D-erythritol2-4-cyclodiphosphate  (cytosol)
   Genes: peg.2825

Subsystem: Terpenoid backbone biosynthesis